Lactobacillus_coryniformis_subsp_coryniformis_CECT_5711 (opencobra/cobratoolbox): Reactions with no subsystem
Organism: Loigolactobacillus coryniformis
1 reaction.

- 0.0079397 NADP+ + 41.257 H+ + 0.0079397 NAD+ + 0.0079397 acyl carrier protein + 0.0079397 CoA + 0.0079397 S-Adenosyl-L-methionine + 41.2914 ATP + 0.042403 GTP + 0.26101 L-glutamate(1-) + 0.0079397 Thiamine diphosphate + 0.26101 L-glutamine + 0.0079397 Adenosylcobalamin + 0.14833 L-aspartate(1-) + 0.0079397 10-Formyltetrahydrofolate + 0.0079397 5,6,7,8-Tetrahydrofolate + 0.26756 L-alanine + 0.40933 Glycine + 0.081948 L-histidine + 0.34746 L-leucine + 0.18684 L-threonine + 0.0079397 2-Demethylmenaquinone 8 + 0.0079397 Menaquinone 8 + 0.0079397 FAD + 0.056954 L-cysteine + 0.1934 L-argininium(1+) + 0.14833 L-asparagine + 0.3237 L-lysinium(1+) + 0.0079397 calcium(2+) + 0.0079397 potassium + 0.0085871 Phosphatidylglycerol (dioctadecanoyl, n-C18:0) + 0.0085871 cardiolipin (tetraoctadecanoyl, n-C18:0) + 0.0085871 Phosphatidylglycerol (14-methyl-hexadecanoyl, anteiso-C17) + 0.0085871 cardiolipin (14-methyl-hexadecanoyl, anteiso-C17) + 0.0085871 Phosphatidylglycerol (15-methyl-hexadecanoyl, iso-C17) + 0.0085871 cardiolipin (15-methyl-hexadecanoyl, iso-C17) + 0.0079397 Co2+ + 0.028225 UTP + 0.026124 CTP + 0.21675 L-serine + 0.0079397 Ubiquinone-8 + 0.0079397 Cu2+ + 0.0079397 Fe2+ + 0.0079397 Protoheme + 0.0079397 Fe3+ + 0.0079397 Riboflavin + 0.015365 dTTP + 0.015365 dATP + 0.1135 L-methionine + 0.17619 L-phenylalanine + 0.16103 L-proline + 0.11104 L-tyrosine + 0.0079397 Reduced glutathione + 0.27043 L-isoleucine + 0.0079397 5-Methyltetrahydrofolate + 0.0079397 magnesium + 0.0079397 Mn2+ + 0.01151 dGTP + 0.01151 dCTP + 0.0079397 Putrescine + 0.0018061 Undecaprenyl diphosphate + 0.0018061 Peptidoglycan polymer (n subunits) + 0.0085871 phosphatidylethanolamine (dioctadecanoyl, n-C18:0) + 0.0085871 Phosphatidylethanolamine (14-methyl-hexadecanoyl, anteiso-C17) + 0.0085871 Phosphatidylethanolamine (15-methyl-hexadecanoyl, iso-C17) + 0.0079397 Pyridoxal 5'-phosphate + 0.0079397 sulfate + 0.0079397 Siroheme + 0.0079397 Spermidine + 0.0018061 Stearoyllipoteichoic acid (n=24), linked, unsubstituted + 0.0018061 Anteisoheptadecanoyllipoteichoic acid (n=24), linked, unsubstituted + 0.0018061 Isoheptadecanoyllipoteichoic acid (n=24), linked, unsubstituted + 0.0018061 Stearoyllipoteichoic acid (n=24), linked, glucose substituted + 0.0018061 Anteisoheptadecanoyllipoteichoic acid (n=24), linked, glucose substituted + 0.0018061 Isoheptadecanoyllipoteichoic acid (n=24), linked, glucose substituted + 0.0018061 Stearoyllipoteichoic acid (n=24), linked, D-alanine substituted + 0.0018061 Anteisoheptadecanoyllipoteichoic acid (n=24), linked, D-alanine substituted + 0.0018061 Isoheptadecanoyllipoteichoic acid (n=24), linked, D-alanine substituted + 0.0018061 minor teichoic acid (acetylgalactosamine glucose phosphate, n=30) + 0.0018061 Stearoyllipoteichoic acid (n=24), linked, N-acetyl-D-glucosamine + 0.0018061 Anteisoheptadecanoyllipoteichoic acid (n=24), linked, N-acetyl-D-glucosamine + 0.0018061 Isoheptadecanoyllipoteichoic acid (n=24), linked, N-acetyl-D-glucosamine + 0.0018061 glycerol teichoic acid (n=45), linked, D-ala substituted + 0.0018061 glycerol teichoic acid (n=45), linked, glucose substituted + 0.0018061 glycerol teichoic acid (n=45), linked, unsubstituted + 0.054496 L-tryptophan + 0.30772 L-valine + 0.0079397 Zinc + DNA replication + Protein biosynthesis + 0.0079397 Chloride + RNA transcription → 45.354 H2O + 41.2491 phosphate + 0.1849 Diphosphate + 41.257 ADP + 0.0079397 apoprotein + 0.0079397 Cobinamide + Produced biomass + 0.0079397 5,6-Dimethylbenzimidazole + 0.0072242 Peptidoglycan polymer (n-1 subunits) in the cytosol. biomass158, no gene assigned.